Phenylalanine metabolism in Salmonella enterica subsp enterica serovar Enteritidis str 648898 4 5
Subsystem of AGORA2 Salmonella enterica subsp enterica serovar Enteritidis str 648898 4 5, a genome-scale metabolic model of Salmonella enterica subsp enterica serovar Enteritidis str 648898 4 5, version 2.01. It holds 20 reactions and 33 genes.

1. 3-deoxy-D-arabino-heptulosonate 7-phosphate synthetase, EC 4.1.2.15
   D-Erythrose 4-phosphate + H2O + Phosphoenolpyruvate → 2-Dehydro-3-deoxy-D-arabino-heptonate 7-phosphate + phosphate  (cytosol)
   Genes: (SEEE9845_RS25365 or SEEE9845_RS29690 or SEEE9845_RS42715) and unknown genes

2. 3-dehydroquinate synthase, EC 4.2.3.4
   2-Dehydro-3-deoxy-D-arabino-heptonate 7-phosphate → 3-Dehydroquinate + phosphate  (cytosol)
   Genes: SEEE9845_RS45070 or WP_000439826.1

3. 3-dehydroquinate dehydratase, irreversible, EC 4.2.1.10
   3-Dehydroquinate → 3-Dehydroshikimate + H2O  (cytosol)
   Genes: SEEE9845_RS42760

4. shikimate dehydrogenase, EC 1.1.1.25
   3-Dehydroshikimate + H+ + NADPH ⇌ NADP+ + Shikimate  (cytosol)
   Genes: SEEE9845_RS25865 or SEEE9845_RS42765 or WP_000166716.1 or SEEE9845_RS27820 or WP_000451194.1 or WP_000383488.1

5. shikimate:NAD+ 3-oxidoreductase
   NAD+ + Shikimate ⇌ 3-Dehydroshikimate + H+ + NADH  (cytosol)
   Genes: WP_000383488.1

6. shikimate kinase, EC 2.7.1.71
   ATP + Shikimate → ADP + H+ + Shikimate 5-phosphate  (cytosol)
   Genes: 984220.3.3648_3.peg or 984220.3.4423_1.peg

7. 3-phosphoshikimate 1-carboxyvinyltransferase, EC 2.5.1.19
   Phosphoenolpyruvate + Shikimate 5-phosphate ⇌ 5-O-(1-Carboxyvinyl)-3-phosphoshikimate + phosphate  (cytosol)
   Genes: 984220.3.1807_6.peg

8. chorismate synthase, EC 4.2.3.5
   5-O-(1-Carboxyvinyl)-3-phosphoshikimate → chorismate + phosphate  (cytosol)
   Genes: 984220.3.2033.peg

9. chorismate mutase, EC 5.4.99.5
   chorismate → Prephenate  (cytosol)
   Genes: 984220.3.1075_10_23.peg or 984220.3.1077_10_13.peg

10. L-arogenate aminotransferase
   L-Arogenate + 2-Oxoglutarate ⇌ L-glutamate + Prephenate  (cytosol)
   Genes: WP_000581213.1 or SEEE9845_RS29935

11. Phenylalanine Transaminase, EC 2.6.1.1, 2.6.1.42, 2.6.1.5, 2.6.1.57, 2.6.1.58, 2.6.1.9
   2-Oxoglutarate + L-phenylalanine ⇌ L-glutamate + keto-phenylpyruvate  (cytosol)
   Genes: 984220.3.1442_20.peg or 984220.3.1787_21.peg or 984220.3.1944_21.peg or 984220.3.341_21.peg or 984220.3.4100_16.peg or 984220.3.603_21.peg or 984220.3.722_21.peg

12. L-arogenate:2-oxoglutarate aminotransferase, EC 2.6.1.57
   L-Arogenate + Oxaloacetate ⇌ L-aspartate + Prephenate  (cytosol)
   Genes: 984220.3.1442_20.peg or 984220.3.1787_21.peg or 984220.3.1944_21.peg or 984220.3.341_21.peg or 984220.3.4100_16.peg or 984220.3.603_21.peg or 984220.3.722_21.peg

13. prephenate dehydratase, EC 4.2.1.51
   H+ + Prephenate → CO2 + H2O + keto-phenylpyruvate  (cytosol)
   Genes: 984220.3.1077_10_13.peg

14. L-quinate:NADP+ 3-oxidoreductase
   NADP+ + Quinate ⇌ 3-Dehydroquinate + H+ + NADPH  (cytosol)
   Genes: WP_000383488.1

15. Quinate:NAD+ 5-oxidoreductase
   NAD+ + Quinate ⇌ 3-Dehydroquinate + H+ + NADH  (cytosol)
   Genes: WP_000383488.1

16. 2-hydroxy-6-ketonona-2,4-dienedioic acid hydrolase, EC 3.7.1.-
   H2O + 2-Hydroxy-6-oxonona-2,4-diene-1,9-dioate → H+ + 2-Oxopent-4-enoate + Succinate  (cytosol)
   Genes: SEEE9845_RS44190

17. 2-hydroxy-6-ketononotrienedioate hydrolase, EC 3.7.1.14
   H2O + 2-hydroxy-6-ketononatrienedioate → Fumarate + H+ + 2-Oxopent-4-enoate  (cytosol)
   Genes: SEEE9845_RS44190

18. L-Phenylalanine Carboxy-Lyase, EC 4.1.1.28, 4.1.1.53
   H+ + L-phenylalanine → CO2 + 2-phenylethanamine  (cytosol)
   Genes: WP_001005548.1 or SEEE9845_RS27605

19. Phenethylamine Oxidase, EC 1.4.3.21, 1.4.3.4, 1.4.3.6
   H2O + O2 + 2-phenylethanamine → Hydrogen peroxide + Ammonium + phenylacetaldehyde  (cytosol)
   Genes: WP_001094307.1

20. L-Phenylalanine ammonia-lyase
   L-phenylalanine ⇌ trans-Cinnamate + Ammonium  (cytosol)
   Genes: WP_001095241.1 or SEEE9845_RS40120

Genes: 984220.3.1075_10_23.peg, 984220.3.1077_10_13.peg, 984220.3.2033.peg, SEEE9845_RS25365, SEEE9845_RS29690, SEEE9845_RS42715, SEEE9845_RS45070, WP_000439826.1, SEEE9845_RS42760, SEEE9845_RS44190, WP_000581213.1, SEEE9845_RS29935, 984220.3.1442_20.peg, 984220.3.1787_21.peg, 984220.3.1944_21.peg, 984220.3.341_21.peg, 984220.3.4100_16.peg, 984220.3.603_21.peg, 984220.3.722_21.peg, WP_001094307.1, WP_001005548.1, SEEE9845_RS27605, 984220.3.1807_6.peg, WP_001095241.1, SEEE9845_RS40120, WP_000383488.1, SEEE9845_RS25865, SEEE9845_RS42765, WP_000166716.1, SEEE9845_RS27820, WP_000451194.1, 984220.3.3648_3.peg, 984220.3.4423_1.peg